Clostridium beijerincki beijerinckii NCIMB 8052 (ModelSEED/ProjectNotebooks): Glycolysis / Gluconeogenesis
Organism: an organism or community that the file does not name
18 reactions and 37 genes.
The model file names no subsystems; reactions are grouped by the subsystem or pathway that their identifiers have in BiGG, VMH, KEGG or MetaCyc, so a group may be only a fragment of its pathway.

- Glyceraldehyde3-phosphate + Phosphate + NAD ⇌ NADH + 1,3-Bisphospho-D-glycerate in the cytosol. D-Glyceraldehyde-3-phosphate:NAD+ oxidoreductase(phosphorylating) (EC 1.2.1.12, 1.2.1.59), encoded by peg_594.
- H+ + ATP + 3-Phosphoglycerate ⇌ ADP + 1,3-Bisphospho-D-glycerate in the cytosol. ATP:3-phospho-D-glycerate 1-phosphotransferase (EC 2.7.2.3), encoded by peg_595.
- Ethanol + NAD ⇌ H+ + NADH + Acetaldehyde in the cytosol. Ethanol:NAD+ oxidoreductase (EC 1.1.1.1, 1.1.1.71), encoded by peg_303.
- H2O + Acetaldehyde + NAD → 2 H+ + Acetate + NADH in the cytosol. Acetaldehyde:NAD+ oxidoreductase (EC 1.2.1.3, 1.2.1.5), encoded by peg_721 or peg_1933.
- Glyceraldehyde3-phosphate ⇌ Glycerone-phosphate in the cytosol. D-Glyceraldehyde-3-phosphate ketol-isomerase (EC 5.3.1.1), encoded by peg_596.
- Glyceraldehyde3-phosphate + H2O + NADP ⇌ 2 H+ + 3-Phosphoglycerate + NADPH in the cytosol. D-glyceraldehyde 3-phosphate:NADP+ oxidoreductase (EC 1.2.1.9), encoded by peg_2253 or peg_2538.
- 2-Phospho-D-glycerate ⇌ 3-Phosphoglycerate in the cytosol. 2-Phospho-D-glycerate 2,3-phosphomutase (EC 5.4.2.1, 5.4.2.11, 5.4.2.12), encoded by peg_597 or peg_1741.
- Salicin-6P + H2O ⇌ Saligenin + beta-D-Glucose 6-phosphate in the cytosol. Salicin 6-phosphate glucohydrolase (EC 3.2.1.86), encoded by peg_4444 or peg_4587 or peg_4763 or peg_4588 or peg_694 or peg_2790 or peg_4561 or peg_3210 or peg_4750 or peg_3904 or peg_2627 or peg_3956.
- H2O + Arbutin-6P ⇌ Quinol + beta-D-Glucose 6-phosphate in the cytosol. Arbutin 6-phosphate glucohydrolase (EC 3.2.1.86), encoded by peg_4444 or peg_4587 or peg_4763 or peg_4588 or peg_694 or peg_2790 or peg_4561 or peg_3210 or peg_4750 or peg_3904 or peg_2627 or peg_3956.
- beta-D-Glucose 6-phosphate ⇌ D-fructose-6-phosphate in the cytosol. beta-D-Glucose 6-phosphate ketol-isomerase (EC 5.3.1.9), encoded by peg_339.
- D-glucose-6-phosphate ⇌ beta-D-Glucose 6-phosphate in the cytosol. alpha-D-Glucose 6-phosphate ketol-isomerase (EC 5.1.3.15, 5.3.1.9), encoded by peg_339.
- ATP + beta-D-Glucose ⇌ beta-D-Glucose 6-phosphate + ADP in the cytosol. ATP:D-glucose 6-phosphotransferase (EC 2.7.1.1, 2.7.1.2), encoded by peg_4811.
- 2-Phospho-D-glycerate ⇌ Phosphoenolpyruvate + H2O in the cytosol. 2-Phospho-D-glycerate hydro-lyase (EC 4.2.1.11), encoded by peg_599.
- ATP + Pyruvate ⇌ Phosphoenolpyruvate + ADP in the cytosol. ATP:pyruvate O2-phosphotransferase (EC 2.7.1.40), encoded by peg_483 or peg_4767.
- L-Lactate + NAD ⇌ H+ + Pyruvate + NADH in the cytosol. (S)-Lactate:NAD+ oxidoreductase (EC 1.1.1.27), encoded by peg_4819 or peg_3992 or peg_1008 or peg_2749.
- H+ + TPP + Pyruvate → CO2 + 2-Hydroxyethyl-ThPP in the cytosol. pyruvate:thiamin diphosphate acetaldehydetransferase (EC 1.2.4.1, 2.2.1.6, 4.1.1.1), encoded by peg_212 or peg_2610 or peg_217 or peg_2611.
- H+ + ATP + Oxaloacetate → Phosphoenolpyruvate + CO2 + ADP in the cytosol. ATP:oxaloacetate carboxy-lyase (transphosphorylating) (EC 4.1.1.49), encoded by peg_1019.
- D-Glucose ⇌ beta-D-Glucose in the cytosol. alpha-D-Glucose 1-epimerase (EC 5.1.3.3), encoded by peg_4384.

Genes: peg_594, peg_303, peg_721, peg_1933, peg_596, peg_2253, peg_2538, peg_483, peg_4767, peg_4444, peg_4587, peg_4763, peg_4588, peg_694, peg_2790, peg_4561, peg_3210, peg_4750, peg_3904, peg_2627, peg_3956, peg_339, peg_599, peg_212, peg_2610, peg_217, peg_2611, peg_595, peg_597, peg_1741, peg_4819, peg_3992, peg_1008, peg_2749, peg_1019, peg_4811, peg_4384